Organism: Haemophilus haemolyticus M19501
Category: Metabolite Pathway / Metabolic
Propagated by homology from SMP0653543

Summary
The metabolism of 1-Acyl-sn-glycero-3-phosphoethanolamine compounds represents a tightly coordinated sequence of biosynthetic and degradative processes that connect lipid metabolism with central carbon pathways such as glycolysis. The pathway typically begins with the formation of glycerol 3-phosphate, generated through the NADPH-dependent reduction of dihydroxyacetone phosphate (DHAP) by glycerol-3-phosphate dehydrogenase, linking the lipid pathway to glycolytic intermediates. This glycerol 3-phosphate then serves as a foundational scaffold for phospholipid biosynthesis. In the first acylation step, glycerol-3-phosphate acyltransferase transfers an acyl group from a corresponding acyl-CoA (such as lauroyl-, myristoyl-, or palmitoyl-CoA) to the sn-1 position, producing a lysophosphatidic acid (LysoPA) species. A second acyl chain, typically unsaturated, is added at the sn-2 position by 1-acylglycerol-3-phosphate O-acyltransferase, forming a fully acylated phosphatidic acid (PA). This PA is then activated by CDP-diglyceride synthetase using cytidine triphosphate (CTP) to yield CDP-diacylglycerol (CDP-DG), a key intermediate in the biosynthesis of phospholipids. Through the action of phosphatidylserine synthase, L-serine is incorporated to form phosphatidylserine (PS), which is subsequently decarboxylated by phosphatidylserine decarboxylase to produce phosphatidylethanolamine (PE). This PE can then undergo N-acylation of its ethanolamine headgroup, catalyzed by phospholipase A1, which transfers an additional acyl group (often saturated) from an acyl-CoA to form 1-Acyl-sn-glycero-3-phosphoethanolamine (N-acyl-PE). At this point, the N-acyl-PE molecule may function as a membrane-associated signaling or structural lipid. However, it can also be routed back into central metabolism. Glycerophosphoryl diester phosphodiesterase hydrolyzes the compound to yield 1-acyl-sn-glycerol 3-phosphate, ethanolamine, and a proton. The liberated ethanolamine is further catabolized by ethanolamine ammonia-lyase, which converts it into acetaldehyde and ammonia. Acetaldehyde is then oxidized by acetaldehyde dehydrogenase in the presence of NAD⁺ and Coenzyme A to form acetyl-CoA, a core metabolic intermediate that feeds directly into the TCA cycle or glycolysis via the acetyl-CoA.

Pathway: 2-Acyl-sn-glycero-3-phosphoglycerol (N-C18:1) metabolism (SMP0699539)